Pathway: Fatty acid metabolism - Actinomyces graevenitzii
KEGG pathway agh01212
Organism: Actinomyces graevenitzii (Prokaryotes > Bacteria > Actinomycetota > Actinomyces)
Genes are placed on KEGG's reference pathway by orthology. The organism may not use every step.
Class: Pathway map

Fatty acid biosynthesis, elongation (module M00083, complete in this genome)
1) Acetyl-[acyl-carrier protein] + Malonyl-[acyl-carrier protein] => Acetoacetyl-[acp]. Acetyl-[acyl-carrier protein] + Malonyl-[acyl-carrier protein] <=> Acetoacetyl-[acp] + CO2 + Acyl-carrier protein (R04355, EC 2.3.1.179, 2.3.1.-). Catalysed by 3-oxoacyl-[acyl-carrier-protein] synthase II: M3I41_06415; fatty acid synthase, bacteria type: M3I41_04430.
2) Acetoacetyl-[acp] => (3R)-3-Hydroxybutanoyl-[acyl-carrier protein]. (3R)-3-Hydroxybutanoyl-[acyl-carrier protein] + NADP+ <=> Acetoacetyl-[acp] + NADPH + H+ (R04533, EC 1.1.1.100, 2.3.1.-). Catalysed by 3-oxoacyl-[acyl-carrier protein] reductase: M3I41_03615; fatty acid synthase, bacteria type: M3I41_04430.
3) (3R)-3-Hydroxybutanoyl-[acyl-carrier protein] => But-2-enoyl-[acyl-carrier protein]. (3R)-3-Hydroxybutanoyl-[acyl-carrier protein] <=> But-2-enoyl-[acyl-carrier protein] + H2O (R04428, EC 2.3.1.-). Catalysed by fatty acid synthase, bacteria type: M3I41_04430.
4) But-2-enoyl-[acyl-carrier protein] => Butyryl-[acp]. Butyryl-[acp] + NAD+ <=> But-2-enoyl-[acyl-carrier protein] + NADH + H+ (R04429, EC 2.3.1.-). Catalysed by fatty acid synthase, bacteria type: M3I41_04430.
5) Butyryl-[acp] + Malonyl-[acyl-carrier protein] => 3-Oxohexanoyl-[acp]. Butyryl-[acp] + Malonyl-[acyl-carrier protein] <=> 3-Oxohexanoyl-[acp] + CO2 + Acyl-carrier protein (R04952, EC 2.3.1.179, 2.3.1.-). Catalysed by 3-oxoacyl-[acyl-carrier-protein] synthase II: M3I41_06415; fatty acid synthase, bacteria type: M3I41_04430.
6) 3-Oxohexanoyl-[acp] => (3R)-3-Hydroxyhexanoyl-[acyl-carrier protein]. (3R)-3-Hydroxyhexanoyl-[acyl-carrier protein] + NADP+ <=> 3-Oxohexanoyl-[acp] + NADPH + H+ (R04953, EC 1.1.1.100, 2.3.1.-). Catalysed by 3-oxoacyl-[acyl-carrier protein] reductase: M3I41_03615; fatty acid synthase, bacteria type: M3I41_04430.
7) (3R)-3-Hydroxyhexanoyl-[acyl-carrier protein] => trans-Hex-2-enoyl-[acp]. (3R)-3-Hydroxyhexanoyl-[acyl-carrier protein] <=> trans-Hex-2-enoyl-[acp] + H2O (R04954, EC 2.3.1.-). Catalysed by fatty acid synthase, bacteria type: M3I41_04430.
8) trans-Hex-2-enoyl-[acp] => Hexanoyl-[acp]. Hexanoyl-[acp] + NAD+ <=> trans-Hex-2-enoyl-[acp] + NADH + H+ (R04955, EC 2.3.1.-). Catalysed by fatty acid synthase, bacteria type: M3I41_04430.
9) Hexanoyl-[acp] + Malonyl-[acyl-carrier protein] => 3-Oxooctanoyl-[acp]. Hexanoyl-[acp] + Malonyl-[acyl-carrier protein] <=> 3-Oxooctanoyl-[acp] + CO2 + Acyl-carrier protein (R04957, EC 2.3.1.179, 2.3.1.-). Catalysed by 3-oxoacyl-[acyl-carrier-protein] synthase II: M3I41_06415; fatty acid synthase, bacteria type: M3I41_04430.
10) 3-Oxooctanoyl-[acp] => (3R)-3-Hydroxyoctanoyl-[acyl-carrier protein]. (3R)-3-Hydroxyoctanoyl-[acyl-carrier protein] + NADP+ <=> 3-Oxooctanoyl-[acp] + NADPH + H+ (R04536, EC 1.1.1.100, 2.3.1.-). Catalysed by 3-oxoacyl-[acyl-carrier protein] reductase: M3I41_03615; fatty acid synthase, bacteria type: M3I41_04430.
11) (3R)-3-Hydroxyoctanoyl-[acyl-carrier protein] => trans-Oct-2-enoyl-[acp]. (3R)-3-Hydroxyoctanoyl-[acyl-carrier protein] <=> trans-Oct-2-enoyl-[acp] + H2O (R04537, EC 2.3.1.-). Catalysed by fatty acid synthase, bacteria type: M3I41_04430.
12) trans-Oct-2-enoyl-[acp] => Octanoyl-[acp]. Octanoyl-[acp] + NAD+ <=> trans-Oct-2-enoyl-[acp] + NADH + H+ (R04958, EC 2.3.1.-). Catalysed by fatty acid synthase, bacteria type: M3I41_04430.
13) Octanoyl-[acp] + Malonyl-[acyl-carrier protein] => 3-Oxodecanoyl-[acp]. Octanoyl-[acp] + Malonyl-[acyl-carrier protein] <=> 3-Oxodecanoyl-[acp] + CO2 + Acyl-carrier protein (R04960, EC 2.3.1.179, 2.3.1.-). Catalysed by 3-oxoacyl-[acyl-carrier-protein] synthase II: M3I41_06415; fatty acid synthase, bacteria type: M3I41_04430.
14) 3-Oxodecanoyl-[acp] => (3R)-3-Hydroxydecanoyl-[acyl-carrier protein]. (3R)-3-Hydroxydecanoyl-[acyl-carrier protein] + NADP+ <=> 3-Oxodecanoyl-[acp] + NADPH (R04534, EC 1.1.1.100, 2.3.1.-). Catalysed by 3-oxoacyl-[acyl-carrier protein] reductase: M3I41_03615; fatty acid synthase, bacteria type: M3I41_04430.
15) (3R)-3-Hydroxydecanoyl-[acyl-carrier protein] => trans-Dec-2-enoyl-[acp]. (3R)-3-Hydroxydecanoyl-[acyl-carrier protein] <=> trans-Dec-2-enoyl-[acp] + H2O (R04535, EC 2.3.1.-). Catalysed by fatty acid synthase, bacteria type: M3I41_04430.
16) trans-Dec-2-enoyl-[acp] => Decanoyl-[acp]. Decanoyl-[acp] + NAD+ <=> trans-Dec-2-enoyl-[acp] + NADH + H+ (R04961, EC 2.3.1.-). Catalysed by fatty acid synthase, bacteria type: M3I41_04430.
17) Decanoyl-[acp] + Malonyl-[acyl-carrier protein] => 3-Oxododecanoyl-[acp]. Decanoyl-[acp] + Malonyl-[acyl-carrier protein] <=> 3-Oxododecanoyl-[acp] + CO2 + Acyl-carrier protein (R04963, EC 2.3.1.179, 2.3.1.-). Catalysed by 3-oxoacyl-[acyl-carrier-protein] synthase II: M3I41_06415; fatty acid synthase, bacteria type: M3I41_04430.
18) 3-Oxododecanoyl-[acp] => (3R)-3-Hydroxydodecanoyl-[acyl-carrier protein]. (3R)-3-Hydroxydodecanoyl-[acyl-carrier protein] + NADP+ <=> 3-Oxododecanoyl-[acp] + NADPH + H+ (R04964, EC 1.1.1.100, 2.3.1.-). Catalysed by 3-oxoacyl-[acyl-carrier protein] reductase: M3I41_03615; fatty acid synthase, bacteria type: M3I41_04430.
19) (3R)-3-Hydroxydodecanoyl-[acyl-carrier protein] => trans-Dodec-2-enoyl-[acp]. (3R)-3-Hydroxydodecanoyl-[acyl-carrier protein] <=> trans-Dodec-2-enoyl-[acp] + H2O (R04965, EC 2.3.1.-). Catalysed by fatty acid synthase, bacteria type: M3I41_04430.
20) trans-Dodec-2-enoyl-[acp] => Dodecanoyl-[acyl-carrier protein]. Dodecanoyl-[acyl-carrier protein] + NAD+ <=> trans-Dodec-2-enoyl-[acp] + NADH + H+ (R04724, EC 2.3.1.-). Catalysed by fatty acid synthase, bacteria type: M3I41_04430.
21) Dodecanoyl-[acyl-carrier protein] + Malonyl-[acyl-carrier protein] => 3-Oxotetradecanoyl-[acp]. Dodecanoyl-[acyl-carrier protein] + Malonyl-[acyl-carrier protein] <=> 3-Oxotetradecanoyl-[acp] + CO2 + Acyl-carrier protein (R04726, EC 2.3.1.179, 2.3.1.-). Catalysed by 3-oxoacyl-[acyl-carrier-protein] synthase II: M3I41_06415; fatty acid synthase, bacteria type: M3I41_04430.
22) 3-Oxotetradecanoyl-[acp] => (3R)-3-Hydroxytetradecanoyl-[acyl-carrier protein]. (3R)-3-Hydroxytetradecanoyl-[acyl-carrier protein] + NADP+ <=> 3-Oxotetradecanoyl-[acp] + NADPH + H+ (R04566, EC 1.1.1.100, 2.3.1.-). Catalysed by 3-oxoacyl-[acyl-carrier protein] reductase: M3I41_03615; fatty acid synthase, bacteria type: M3I41_04430.
23) (3R)-3-Hydroxytetradecanoyl-[acyl-carrier protein] => trans-Tetradec-2-enoyl-[acp]. (3R)-3-Hydroxytetradecanoyl-[acyl-carrier protein] <=> trans-Tetradec-2-enoyl-[acp] + H2O (R04568, EC 2.3.1.-). Catalysed by fatty acid synthase, bacteria type: M3I41_04430.
24) trans-Tetradec-2-enoyl-[acp] => Tetradecanoyl-[acp]. Tetradecanoyl-[acp] + NAD+ <=> trans-Tetradec-2-enoyl-[acp] + NADH + H+ (R04966, EC 2.3.1.-). Catalysed by fatty acid synthase, bacteria type: M3I41_04430.
25) Tetradecanoyl-[acp] + Malonyl-[acyl-carrier protein] => 3-Oxohexadecanoyl-[acp]. Tetradecanoyl-[acp] + Malonyl-[acyl-carrier protein] <=> 3-Oxohexadecanoyl-[acp] + CO2 + Acyl-carrier protein (R04968, EC 2.3.1.179, 2.3.1.-). Catalysed by 3-oxoacyl-[acyl-carrier-protein] synthase II: M3I41_06415; fatty acid synthase, bacteria type: M3I41_04430.
26) 3-Oxohexadecanoyl-[acp] => (3R)-3-Hydroxypalmitoyl-[acyl-carrier protein]. (3R)-3-Hydroxypalmitoyl-[acyl-carrier protein] + NADP+ <=> 3-Oxohexadecanoyl-[acp] + NADPH + H+ (R04543, EC 1.1.1.100, 2.3.1.-). Catalysed by 3-oxoacyl-[acyl-carrier protein] reductase: M3I41_03615; fatty acid synthase, bacteria type: M3I41_04430.
27) (3R)-3-Hydroxypalmitoyl-[acyl-carrier protein] => trans-Hexadec-2-enoyl-[acp]. (3R)-3-Hydroxypalmitoyl-[acyl-carrier protein] <=> trans-Hexadec-2-enoyl-[acp] + H2O (R04544, EC 2.3.1.-). Catalysed by fatty acid synthase, bacteria type: M3I41_04430.
28) trans-Hexadec-2-enoyl-[acp] => Hexadecanoyl-[acp]. Hexadecanoyl-[acp] + NAD+ <=> trans-Hexadec-2-enoyl-[acp] + NADH + H+ (R04969, EC 2.3.1.-). Catalysed by fatty acid synthase, bacteria type: M3I41_04430.

Fatty acid biosynthesis, initiation (module M00082, partly present)
1) Acetyl-CoA => Malonyl-CoA. ATP + Acetyl-CoA + HCO3- <=> ADP + Orthophosphate + Malonyl-CoA (R00742, EC 6.4.1.2). Catalysed by acetyl-CoA/propionyl-CoA/long-chain acyl-CoA carboxylase, biotin carboxylase, biotin carboxyl carrier protein: M3I41_04420.
2) Malonyl-CoA => Malonyl-[acyl-carrier protein]. Malonyl-CoA + Acyl-carrier protein <=> CoA + Malonyl-[acyl-carrier protein] (R01626, EC 2.3.1.-). Catalysed by fatty acid synthase, bacteria type: M3I41_04430.
3) From the substrate of step 1: Acetyl-CoA => Acetyl-[acyl-carrier protein]. Acetyl-CoA + Acyl-carrier protein <=> CoA + Acetyl-[acyl-carrier protein] (R01624, EC 2.3.1.-). Catalysed by fatty acid synthase, bacteria type: M3I41_04430.
4) Acetyl-[acyl-carrier protein] + Malonyl-[acyl-carrier protein] => Acetoacetyl-[acp]. Reaction R04355 (M3I41_06415, M3I41_04430), as in step 1 of module M00083.

Further reactions
Hexadecanoic acid => Palmitoyl-CoA. ATP + Hexadecanoic acid + CoA <=> AMP + Palmitoyl-CoA + Diphosphate (R01280, EC 6.2.1.3). Catalysed by long-chain-fatty-acid---CoA ligase: M3I41_03510.
Hexadecanoyl-[acp] => 3-Oxostearoyl-[acp]. Hexadecanoyl-[acp] + Malonyl-[acyl-carrier protein] <=> 3-Oxostearoyl-[acp] + Acyl-carrier protein + CO2 (R07762, EC 2.3.1.179, 2.3.1.-). Catalysed by 3-oxoacyl-[acyl-carrier-protein] synthase II: M3I41_06415; fatty acid synthase, bacteria type: M3I41_04430.
3-Oxostearoyl-[acp] => (3R)-3-Hydroxyoctadecanoyl-[acyl-carrier protein]. 3-Oxostearoyl-[acp] + NADPH + H+ <=> (3R)-3-Hydroxyoctadecanoyl-[acyl-carrier protein] + NADP+ (R07763, EC 1.1.1.100, 2.3.1.-). Catalysed by 3-oxoacyl-[acyl-carrier protein] reductase: M3I41_03615; fatty acid synthase, bacteria type: M3I41_04430.
(3R)-3-Hydroxyoctadecanoyl-[acyl-carrier protein] => (2E)-Octadecenoyl-[acp]. (3R)-3-Hydroxyoctadecanoyl-[acyl-carrier protein] <=> (2E)-Octadecenoyl-[acp] + H2O (R07764, EC 2.3.1.-). Catalysed by fatty acid synthase, bacteria type: M3I41_04430.
(2E)-Octadecenoyl-[acp] => Octadecanoyl-[acyl-carrier protein]. (2E)-Octadecenoyl-[acp] + NADH + H+ <=> Octadecanoyl-[acyl-carrier protein] + NAD+ (R07765, EC 2.3.1.-). Catalysed by fatty acid synthase, bacteria type: M3I41_04430.
Hexadecanoyl-[acp] => Palmitoyl-CoA. Hexadecanoyl-[acp] + CoA <=> Palmitoyl-CoA + Acyl-carrier protein (R10700, EC 2.3.1.-). Catalysed by fatty acid synthase, bacteria type: M3I41_04430.

Modules complete in this genome
beta-Oxidation, acyl-CoA synthesis (M00086)
Fatty acid biosynthesis, elongation (M00083)
